Xenobiotics metabolism in Clostridium clostridioforme 90A7
Subsystem of AGORA2 Clostridium clostridioforme 90A7, a genome-scale metabolic model of Clostridium clostridioforme 90A7, version 2.01. It holds 44 reactions and 43 genes.

- Aldophosphamide + H+ + NADH <=> Alcophosphamide + NAD+ in the cytosol. alcophosphamide:NAD+ oxidoreductase, encoded by WP_002565815.1 or WP_002589774.1 or WP_002592339.1 or HMPREF1082_RS27515 or WP_002590078.1 or HMPREF1082_RS07560 or HMPREF1082_RS04665.
- Blasticidin S + H2O + H+ <=> Deaminohydroxyblasticidin S + Ammonium in the cytosol. Blasticidin-S aminohydrolase, encoded by WP_002589606.1.
- H2O + NAD+ + o-Formylbenzoic acid <=> 2 H+ + NADH + Phthalate in the cytosol. 2-carboxybenzaldehyde dehydrogenase, encoded by WP_002564361.1 or HMPREF1082_RS22160.
- 2-Hydroxy-6-oxo-6-(2-carboxyphenyl)-hexa-2,4-dienoate + H2O <=> H+ + 2-Oxopent-4-enoate + Phthalate in the cytosol. 2-Hydroxy-6-oxo-6-(2-carboxyphenyl)-hexa-2,4-dienoate hydrolase, encoded by HMPREF1082_RS19495.
- 2-Hydroxy-6-oxo-(2-aminophenyl)-hexa-2,4-dienoate + H2O <=> anthranilate + H+ + 2-Oxopent-4-enoate in the cytosol. 2-Hydroxy-6-oxo-(2-aminophenyl)-hexa-2,4-dienoate benzoylhydrolase, encoded by HMPREF1082_RS19495.
- 2-Hydroxy-6-oxo-octa-2,4-dienoate + H2O <=> H+ + 2-Oxopent-4-enoate + Propionate in the cytosol. 2-Hydroxy-6-oxo-octa-2,4-dienoate acylhydrolase, encoded by HMPREF1082_RS19495.
- Cyclohexylamine + H2O + O2 => Cyclohexanone + Hydrogen peroxide + Ammonium in the cytosol. Cyclohexylamine:oxygen oxidoreductase (deaminating), encoded by HMPREF1082_RS21065 or WP_002591755.1.
- Cyclohexanone + H+ + NADH <=> Cyclohexanol + NAD+ in the cytosol. cyclohexanol:NAD+ oxidoreductase, encoded by WP_002590642.1.
- H2O + 2,5-Pyrroledione <=> H+ + Maleamate in the cytosol. cyclic-imide amidohydrolase (decyclicizing), encoded by WP_002590474.1 or WP_002590586.1 or HMPREF1082_RS11870 or HMPREF1082_RS10960 or HMPREF1082_RS09680 or WP_002590276.1.
- cis-3-Chloro-2-propene-1-ol + NAD+ <=> cis-3-Chloroallyl aldehyde + H+ + NADH in the cytosol. cis-3-Chloro-2-propene-1-ol:NAD+ oxidoreductase, encoded by HMPREF1082_RS07560 or HMPREF1082_RS04665 or WP_002565815.1 or WP_002590078.1 or WP_002592339.1 or HMPREF1082_RS27515 or WP_002589774.1.
- Cyclopropylmelamine + H2O + H+ <=> N-Cyclopropylammeline + Ammonium in the cytosol. Cyromazine hydrolase, encoded by WP_002566702.1 or HMPREF1082_RS25215.
- N-Cyclopropylammeline + H2O + H+ <=> N-Cyclopropylammelide + Ammonium in the cytosol. N-Cyclopropylammeline Hydrolase, encoded by HMPREF1082_RS25215 or WP_002566702.1.
- N-Cyclopropylammelide + H2O + H+ <=> Cyanuric acid + Cyclopropylamine in the cytosol. N-Cyclopropylammelide Hydrolase, encoded by HMPREF1082_RS25215 or WP_002566702.1.
- Dichloromethane + H2O <=> 2 Hydrochloric Acid + formaldehyde in the cytosol. Dichloromethane chloride-lyase (chloride-hydrolysing), encoded by WP_002574403.1 or WP_038270056.1.
- formaldehyde + Mycothiol + NAD+ <=> H+ + NADH + S-Formylmycothiol in the cytosol. formaldehyde:NAD+ oxidoreductase (mycothiol-formylating), encoded by HMPREF1082_RS22160 or WP_002564361.1.
- 5-Deoxy-5-fluorocytidine + H2O + H+ <=> 5-Deoxy-5-fluorouridine + Ammonium in the cytosol. 5-deoxy-5-fluorocytidine aminohydrolase, encoded by WP_002590787.1 or HMPREF1082_RS13705.
- 5-Fluorouracil + H+ + 5-Phospho-alpha-D-ribose 1-diphosphate <=> 5-Fluorouridine monophosphate + Diphosphate in the cytosol. 5-fluorouridine monophosphate:diphosphate phospho-alpha-D-ribosyl-transferase, encoded by HMPREF1082_RS20000 or HMPREF1082_RS19565 or WP_002565194.1 or WP_002565195.1 or WP_002574394.1 or WP_038270026.1.
- ATP + Guanidinoethyl methyl phosphate <=> ADP + H+ + N-Phosphoguanidinoethyl methyl phosphate in the cytosol. ATP:guanidinoethyyl-methyl-phosphate phosphotransferase, encoded by HMPREF1082_RS26295.
- H2O + 2-(2-Hydroxyphenyl)benzenesulfinate <=> 2-Hydroxybiphenyl + H+ + Sulfite in the cytosol. 2-hydroxybiphenyl-2-sulfinate sulfohydrolase, encoded by HMPREF1082_RS15835 or HMPREF1082_RS28320.
- Chloral Hydrate + H+ + NADH => Trichloroethanol + H2O + NAD+ in the cytosol. Trichloroethanol:NAD+ Oxidoreductase (EC 1.1.1.1), encoded by HMPREF1082_RS04665 or HMPREF1082_RS07560 or WP_002589774.1 or WP_002592339.1 or WP_002590078.1 or HMPREF1082_RS27515 or WP_002565815.1. KEGG R07105.
- 2-Hydroxy-4-hydroxymethyl-benzaldehyde + H2O + NAD+ <=> 4-Hydroxymethylsalicylate + 2 H+ + NADH in the cytosol. 4-Hydroxymethylsalicylaldehyde: NAD+ Oxidoreductase, encoded by HMPREF1082_RS22160 or WP_002564361.1.
- 1-Hydroxy-2-naphthaldehyde + H2O + NAD+ <=> 1-Hydroxy-2-naphthoate + 2 H+ + NADH in the cytosol. 1-Hydroxy-2-naphthaldehyde: NAD+ Oxidoreductase, encoded by HMPREF1082_RS22160 or WP_002564361.1.
- 4-Hydroxy-5-phenyltetrahydro-1,3-oxazin-2-one + NAD+ <=> 5-Phenyl-1,3-oxazinane-2,4-dione + H+ + NADH in the cytosol. 4-hydroxy-5-phenyltetrahydro-1,3-oxazin-2-one:NAD+ oxidoreductase, encoded by WP_002589774.1 or WP_002590078.1 or WP_002592339.1 or HMPREF1082_RS27515 or WP_002565815.1 or HMPREF1082_RS04665 or HMPREF1082_RS07560.
- 4-Isopropenyl-2-ketocyclohexane-1-carboxyl-CoA + H2O <=> 3-Isopropenylpimelyl-CoA + H+ in the cytosol. 4-Isopropenyl-2-oxy-cyclohexanecarboxyl-CoA Hydrolase, encoded by HMPREF1082_RS19495.
- 4-Methylbenzyl alcohol + NAD+ <=> H+ + NADH + p-Formyltoluene in the cytosol. 4-Methylbenzyl alcohol:NAD+ oxidoreductase, encoded by WP_002590642.1.
- ATP + Deoxy-5-methylcytidylate <=> 5-Methyldeoxycytidine diphosphate + ADP in the cytosol. ATP:5-methyldeoxycytidine-5-phosphate phosphotransferase, encoded by WP_002591905.1.
- H2O + 2-Hydroxy-3-methylbenzaldehyde + NAD+ <=> 3-Methylsalicylate + 2 H+ + NADH in the cytosol. 3-Methylsalicylaldehyde: NAD+ Oxidoreductase, encoded by HMPREF1082_RS22160 or WP_002564361.1.
- 1-Naphthaldehyde + H2O + NAD+ <=> alpha-Naphthoic acid + 2 H+ + NADH in the cytosol. 1-Naphthaldehyde: NAD+ Oxidoreductase, encoded by HMPREF1082_RS22160 or WP_002564361.1.
- 2-Naphthaldehyde + H2O + NAD+ <=> beta-Naphthoic acid + 2 H+ + NADH in the cytosol. 2-Naphthaldehyde: NAD+ Oxidoreductase, encoded by WP_002564361.1 or HMPREF1082_RS22160.
- 6-Ketoxycyclohex-1-ene-1-carboxyl-CoA + 2 H2O <=> 3-Hydroxypimelyl-CoA + H+ in the cytosol. 6-oxocyclohex-1-ene-1-carbonyl-CoA hydrolase (decyclizing), encoded by HMPREF1082_RS19495.
- 6-Oxo-2-hydroxy-7-(4-chlorophenyl)-3,8,8-trichloroocta-2E,4E,7E- trienoate + H2O <=> 2-(4-Chlorophenyl)-3,3-dichloropropenoate + H+ + 2-Hydroxy-3-chloropenta-2,4-dienoate in the cytosol. 6-Oxo-2-hydroxy-7-(4-chlorophenyl)-3,8,8-trichloroocta-2E,4E,7E-trienoate hydrolase, encoded by HMPREF1082_RS19495.
- H2O + Penicillin G <=> 6-Aminopenicillanic acid + H+ + phenylacetate in the cytosol. Penicillin amidohydrolase, encoded by WP_038268993.1.
- H2O + Penicillin <=> 6-Aminopenicillanic acid + R total + H+ in the cytosol. Penicillin amidohydrolase, encoded by WP_038268993.1.
- NAD+ + Phenylethyl alcohol <=> H+ + NADH + phenylacetaldehyde in the cytosol. Phenylethylalcohol:NAD+ oxidoreductase, encoded by WP_002590642.1.
- Styrene oxide <=> phenylacetaldehyde in the cytosol. Styrene-oxide isomerase, encoded by WP_002591631.1.
- Eriodictyol chalcone + O2 <=> Bracteatin + H2O in the cytosol. 2,3,4,4,6-pentahydroxychalcone:oxygen oxidoreductase, encoded by WP_024726221.1 or WP_002590799.1 or WP_024725943.1 or WP_002591580.1.
- 2 Eriodictyol chalcone + O2 <=> 2 Aureusidin + 2 H2O in the cytosol. 2,3,4,4,6-pentahydroxychalcone:oxygen oxidoreductase, encoded by WP_002591580.1 or WP_024725943.1 or WP_002590799.1 or WP_024726221.1.
- Isosalipurpol + O2 <=> Aureusidin + H2O in the cytosol. 2,4,4,6-tetrahydroxychalcone:oxygen oxidoreductase, encoded by WP_002590799.1 or WP_024726221.1 or WP_002591580.1 or WP_024725943.1.
- 2-Phenyl-1,3-propanediol monocarbamate + NAD+ <=> 3-Carbamoyl-2-phenylpropionaldehyde + H+ + NADH in the cytosol. 2-phenyl-1,3-propanediol monocarbamate:NAD+ oxidoreductase, encoded by WP_002589774.1 or WP_002590078.1 or WP_002592339.1 or HMPREF1082_RS27515 or WP_002565815.1 or HMPREF1082_RS04665 or HMPREF1082_RS07560.
- O2 + 2 2,3,4,4,6-Peptahydroxychalcone 4-O-glucoside <=> 2 Aureusidin 6-O-glucoside + 2 H2O in the cytosol. 2,3,4,4,6-peptahydroxychalcone 4-O-glucoside:oxygen oxidoreductase, encoded by WP_024726221.1 or WP_002590799.1 or WP_024725943.1 or WP_002591580.1.
- O2 + 2,4,4,6-Tetrahydroxychalcone 4-O-glucoside <=> Aureusidin 6-O-glucoside + H2O in the cytosol. 2,4,4,6-tetrahydroxychalcone 4-O-glucoside:oxygen oxidoreductase, encoded by WP_002591580.1 or WP_024725943.1 or WP_002590799.1 or WP_024726221.1.
- O2 + 2,3,4,4,6-Peptahydroxychalcone 4-O-glucoside <=> Bracteatin 6-O-glucoside + H2O in the cytosol. 2,3,4,4,6-peptahydroxychalcone 4-O-glucoside:oxygen oxidoreductase, encoded by WP_024726221.1 or WP_002590799.1 or WP_024725943.1 or WP_002591580.1.
- NAD+ + trans-3-Chloro-2-propene-1-ol <=> H+ + NADH + trans-3-Chloroallyl aldehyde in the cytosol. trans-3-Chloro-2-propene-1-ol:NAD+ oxidoreductase, encoded by WP_002565815.1 or WP_002592339.1 or HMPREF1082_RS27515 or WP_002590078.1 or WP_002589774.1 or HMPREF1082_RS07560 or HMPREF1082_RS04665.
- 6-Thioinosine 5-monophosphate + H2O + NAD+ <=> 6-Thioxanthine 5-monophosphate + H+ + NADH in the cytosol. 6-thioinosine 5-monophosphate:NAD+ oxidoreductase, encoded by WP_002578189.1.